Pathway: Flagellar assembly - Legionella pneumophila subsp. pneumophila ATCC 43290 (serogroup 12)
KEGG pathway lpe02040
Organism: Legionella pneumophila subsp. pneumophila ATCC 43290 (serogroup 12) (Prokaryotes > Bacteria > other Gammaproteobacteria > Legionella)
The steps and any description are KEGG's general ones. This genome's genes are matched to them by orthology.
Class: Cellular Processes > Cell motility

## Genes
- lp12_1699: flagellar hook-basal body protein FliE [K02408]
- lp12_1698: flagellar basal body M-ring protein FliF [K02409]
- lp12_1697: flagellar motor switch protein FliG [K02410]
- lp12_1696: flagellar assembly protein FliH [K02411]
- lp12_1695: nucleotide binding protein FliI [K02412; EC 7.4.2.8]
- lp12_1694: flagellar protein FliJ [K02413]
- lp12_1626: putative flagellar hook-length control protein [K02414]
- lp12_1730: flagellar protein [K02416]
- lp12_1729: flagellar motor switch protein FliN [K02417]
- lp12_1728: flagellar assembly protein FliO [K02418]
- lp12_1727: flagellar biosynthetic protein FliP [K02419]
- lp12_1726: flagellar biosynthetic protein FliQ [K02420]
- lp12_1725: flagellar biosynthetic protein FliR [K02421]
- lp12_1723: flagellar biosynthetic protein FlhA [K02400]
- lp12_1724: flagellar biosynthetic protein FlhB [K02401]
- lp12_0930: flagella basal body P-ring formation protein FlgA [K02386]
- lp12_1197: flagellar basal body rod protein FlgB [K02387]
- lp12_1198: flagellar basal body rod protein FlgC [K02388]
- lp12_1199: flagellar basal body rod modification protein FlgD [K02389]
- lp12_1200: flagellar hook protein FlgE [K02390]
- lp12_1201: flagellar basal body rod protein FlgF [K02391]
- lp12_1202: flagellar basal body rod protein FlgG [K02392]
- lp12_1203: flagellar L-ring protein FlgH [K02393]
- lp12_1204: flagellar P-ring protein (precursor) FlgI [K02394]
- lp12_1205: muramidase, peptidoglycan hydrolase FlgJ [K02395]
- lp12_1206: flagellar hook associated protein 1 FlgK [K02396]
- lp12_1207: flagellar hook associated protein type 3 FlgL [K02397]
- lp12_2954: sodium-type flagellar protein [K21218]
- lp12_1278: flagellin [K02406]
- lp12_1276: flagellar hook associated protein 2 FliD [K02407]
- lp12_1275: flagellar protein FliS [K02422]
- lp12_2310: chemotaxis (motility protein A) transmembrane [K02556]
- lp12_1719: flagellar motor protein MotA [K02556]
- lp12_2311: chemotaxis (motility protein B) transmembrane [K02557]
- lp12_1718: flagellar motor protein MotB [K02557]
- lp12_0929: negative regulator of flagellin synthesis [K02398]
- lp12_0928: flagellar biosynthesis/type III secretory pathway chaperone [K02399]
- lp12_2354: RNA polymerase sigma 70 factor (RpoD) [K03086]
- lp12_0875: transcriptional regulator FleQ [K10941]
- lp12_0480: RNA polymerase signma-54 factor RpoN [K03092]
- lp12_1700: sigma 54-dependent response regulator [K10943]
- fliA (lp12_1720): flagellar biosynthesis sigma factor FliA [K02405]
